Citrate cycle (TCA cycle) in an organism or community that the file does not name
Subsystem of metabat1.59 (gzampieri/syntrophy), a genome-scale metabolic model of an organism or community that the file does not name. It holds 17 reactions and 10 genes.
The model file names no subsystems; reactions are grouped by the subsystem or pathway that their identifiers have in BiGG, VMH, KEGG or MetaCyc, so a group may be only a fragment of its pathway.

1. (S)-malate:NAD+ oxidoreductase (rxn00248_c0), EC 1.1.1.37
   NAD + L-Malate <=> H+ + NADH + Oxaloacetate  (cytosol)
   Genes: metabat1_59__contig889_955
   KEGG R00342; MetaNetX MNXR101439

2. acetyl-CoA:oxaloacetate C-acetyltransferase (thioester-hydrolysing) (rxn00256_c0), EC 2.3.3.16, 2.3.3.1, 4.1.3.7
   H2O + Acetyl-CoA + Oxaloacetate => H+ + CoA + Citrate  (cytosol)
   Genes: metabat1_59__contig889_1202 or metabat1_59__contig889_451
   KEGG R00351; MetaNetX MNXR96920

3. acetyl-CoA:oxaloacetate C-acetyltransferase [(pro-S)-carboxymethyl-forming, ADP-phosphorylating] (rxn00257_c0), EC 2.3.3.8, 4.1.3.8
   ATP + CoA + Citrate => ADP + Phosphate + Acetyl-CoA + Oxaloacetate  (cytosol)
   Genes: metabat1_59__contig889_1131
   KEGG R00352; MetaNetX MNXR95268

4. citrate hydro-lyase (cis-aconitate-forming) (rxn00974_c0), EC 4.2.1.3, 4.2.1.4
   Citrate <=> H2O + cis-Aconitate  (cytosol)
   Genes: metabat1_59__contig889_762
   KEGG R01325; MetaNetX MNXR95386

5. isocitrate hydro-lyase (cis-aconitate-forming) (rxn01388_c0), EC 4.2.1.3, 4.2.1.4
   Isocitrate <=> H2O + cis-Aconitate  (cytosol)
   Genes: metabat1_59__contig889_762
   KEGG R01900; MetaNetX MNXR95387

6. isocitrate hydro-lyase (cis-aconitate-forming) (rxn15280_c0), EC 4.2.1.3, 4.2.1.4
   D-threo-Isocitric acid <=> H2O + cis-Aconitate  (cytosol)
   Genes: metabat1_59__contig889_762

7. isocitrate hydro-lyase (cis-aconitate-forming) (rxn15281_c0), EC 4.2.1.3, 4.2.1.4
   D-erythro-Isocitric acid <=> H2O + cis-Aconitate  (cytosol)
   Genes: metabat1_59__contig889_762

8. Pyruvate:carbon-dioxide ligase (ADP-forming) (rxn00250_c0), EC 6.4.1.1
   Pyruvate + ATP + H2CO3 => H+ + ADP + Phosphate + Oxaloacetate  (cytosol)
   Genes: metabat1_59__contig889_1056 and metabat1_59__contig889_268
   KEGG R00344; MetaNetX MNXR102391

9. Succinate:CoA ligase (ADP-forming) (rxn00285_c0), EC 6.2.1.5
   ATP + CoA + Succinate <=> ADP + Phosphate + Succinyl-CoA  (cytosol)
   Genes: metabat1_59__contig889_1131 and metabat1_59__contig889_1603
   KEGG R00405; MetaNetX MNXR104635

10. Isocitrate:NAD+ oxidoreductase (decarboxylating) (rxn00505_c0), EC 1.1.1.87, 1.1.1.286
   NAD + Isocitrate => CO2 + 2-Oxoglutarate + NADH  (cytosol)
   Genes: metabat1_59__contig889_793 or metabat1_59__contig889_99
   KEGG R00709; MetaNetX MNXR100782

11. (S)-malate hydro-lyase (fumarate-forming) (rxn00799_c0), EC 4.2.1.2
   L-Malate <=> H2O + Fumarate  (cytosol)
   KEGG R01082; MetaNetX MNXR99705

12. Isocitrate:NADP+ oxidoreductase (decarboxylating) (rxn01387_c0), EC 1.1.1.42
   NADP + Isocitrate <=> H+ + NADPH + Oxalosuccinate  (cytosol)
   Genes: metabat1_59__contig889_793
   KEGG R01899; MetaNetX MNXR105340

13. oxalosuccinate carboxy-lyase (2-oxoglutarate-forming) (rxn00199_c0), EC 1.1.1.42
   H+ + Oxalosuccinate => CO2 + 2-Oxoglutarate  (cytosol)
   Genes: metabat1_59__contig889_793
   KEGG R00268; MetaNetX MNXR105305

14. Isocitrate:NADP+ oxidoreductase (rxn15278_c0), EC 1.1.1.42
   NADP + D-threo-Isocitric acid <=> H+ + NADPH + Oxalosuccinate  (cytosol)
   Genes: metabat1_59__contig889_793

15. Isocitrate:NADP+ oxidoreductase (rxn15279_c0), EC 1.1.1.42
   NADP + D-erythro-Isocitric acid <=> H+ + NADPH + Oxalosuccinate  (cytosol)
   Genes: metabat1_59__contig889_793

16. Isocitrate:NAD+ oxidoreductase (decarboxylating) (rxn15056_c0), EC 1.1.1.87, 1.1.1.286
   NAD + D-threo-Isocitric acid => CO2 + 2-Oxoglutarate + NADH  (cytosol)
   Genes: metabat1_59__contig889_793 or metabat1_59__contig889_99

17. Isocitrate:NAD+ oxidoreductase (decarboxylating) (rxn15057_c0), EC 1.1.1.87, 1.1.1.286
   NAD + D-erythro-Isocitric acid => CO2 + 2-Oxoglutarate + NADH  (cytosol)
   Genes: metabat1_59__contig889_793 or metabat1_59__contig889_99